One subsystem of Tepidimicrobiaceae_MAG_06__testmultiplegenomes_RAST_fbamodel_SEED_model (TheMEMOLab/SalmonMicrobialGenomeAtlas_SMGA), a genome-scale metabolic model of an organism or community that the file does not name: 9 reactions and 14 genes.
The model file names no subsystems; reactions are grouped by the subsystem or pathway that their identifiers have in BiGG, VMH, KEGG or MetaCyc, so a group may be only a fragment of its pathway.

- Acetyl-CoA + L-Serine -> CoA + O-Acetyl-L-serine in the cytosol_0. acetyl CoA L serine O acetyltransferase (EC 2.3.1.30), encoded by Tepidimicrobiaceae_MAG_06__testmultiplegenomes.RAST.CDS.471.
- H2S + O-Acetyl-L-serine -> Acetate + L-Cysteine in the cytosol_0. O3 acetyl L serine hydrogen sulfide 2 amino 2 carboxyethyltransferase (EC 2.5.1.47, 2.5.1.65), encoded by Tepidimicrobiaceae_MAG_06__testmultiplegenomes.RAST.CDS.470.
- 2-Oxoglutarate + L-Cysteine <-> L-Glutamate + Mercaptopyruvate in the cytosol_0. L-Cysteine:2-oxoglutarate aminotransferase (EC 2.6.1.1, 2.6.1.3), encoded by Tepidimicrobiaceae_MAG_06__testmultiplegenomes.RAST.CDS.1600 or Tepidimicrobiaceae_MAG_06__testmultiplegenomes.RAST.CDS.1407.
- S-Adenosyl-homocysteine + H2O -> Homocysteine + Adenosine in the cytosol_0. S-Adenosyl-L-homocysteine hydrolase (EC 3.3.1.1), encoded by unknown gene.
- Homocysteine + 5-Methyltetrahydrofolate <-> L-Methionine + Tetrahydrofolate in the cytosol_0. 5-Methyltetrahydrofolate:L-homocysteine S-methyltransferase (EC 2.1.1.13), encoded by Tepidimicrobiaceae_MAG_06__testmultiplegenomes.RAST.CDS.1929 or Tepidimicrobiaceae_MAG_06__testmultiplegenomes.RAST.CDS.1930.
- H2O + ATP + L-Methionine -> Phosphate + PPi + S-Adenosyl-L-methionine + H+ in the cytosol_0. ATP L methionine S adenosyltransferase (EC 2.5.1.6), encoded by Tepidimicrobiaceae_MAG_06__testmultiplegenomes.RAST.CDS.460 or Tepidimicrobiaceae_MAG_06__testmultiplegenomes.RAST.CDS.1599.
- S-Adenosyl-L-methionine + H+ -> CO2 + S-Adenosylmethioninamine in the cytosol_0. S adenosyl L methionine carboxy lyase 5 deoxy 5 adenosyl3 aminopropylmethylsulfonium forming (EC 4.1.1.50), encoded by Tepidimicrobiaceae_MAG_06__testmultiplegenomes.RAST.CDS.1325 or Tepidimicrobiaceae_MAG_06__testmultiplegenomes.RAST.CDS.555.
- Putrescine + S-Adenosylmethioninamine -> H+ + 5-Methylthioadenosine + Spermidine in the cytosol_0. S-Adenosylmethioninamine:putrescine 3-aminopropyltransferase (EC 2.5.1.16), encoded by Tepidimicrobiaceae_MAG_06__testmultiplegenomes.RAST.CDS.556 or Tepidimicrobiaceae_MAG_06__testmultiplegenomes.RAST.CDS.1938.
- H2O + L-Methionine + trdox <-> L-Methionine S-oxide + trdrd in the cytosol_0. L-methionine:oxidized-thioredoxin S-oxidoreductase (EC 1.8.4.13, 1.8.4.14), encoded by Tepidimicrobiaceae_MAG_06__testmultiplegenomes.RAST.CDS.1536 or Tepidimicrobiaceae_MAG_06__testmultiplegenomes.RAST.CDS.367.

Subsystem: Cysteine and methionine metabolism